One subsystem of Lactobacillus johnsonii strain 117d (Tjmoutinho/Lactobacillus), a genome-scale metabolic model of Lactobacillus johnsonii: 5 reactions and 2 genes.
The model file names no subsystems; reactions are grouped by the subsystem or pathway that their identifiers have in BiGG, VMH, KEGG or MetaCyc, so a group may be only a fragment of its pathway.

1. D-erythrose 4-phosphate:NAD+ oxidoreductase, EC 1.2.1.72
   H2O + NAD + D-Erythrose4-phosphate → NADH + 2 H+ + 4-Phosphoerythronate  (cytosol)
   Genes: 33959_._334_._peg_._434

2. ATP:pyridoxal 5'-phosphotransferase, EC 2.7.1.35
   ATP + Pyridoxal ⇌ ADP + Pyridoxal phosphate + H+  (cytosol)
   Genes: 33959_._334_._peg_._1728

3. ATP:pyridoxine 5'-phosphotransferase, EC 2.7.1.-, 2.7.1.35
   ATP + Pyridoxol ⇌ ADP + H+ + Pyridoxine phosphate  (cytosol)
   Genes: 33959_._334_._peg_._1728

4. ATP:pyridoxal 5'-phosphotransferase, EC 2.7.1.35
   ATP + PM ⇌ ADP + H+ + Pyridoxamine phosphate  (cytosol)
   Genes: 33959_._334_._peg_._1728

5. Pyridoxal 5-phosphate synthase
   L-Glutamine + Glyceraldehyde3-phosphate + D-Ribulose5-phosphate → 3 H2O + Phosphate + Pyridoxal phosphate + L-Glutamate + H+  (cytosol)

Genes: 33959_._334_._peg_._434, 33959_._334_._peg_._1728

Subsystem: Vitamin B6 metabolism